One subsystem of AGORA 1.03 Vibrio furnissii NCTC 11218, a genome-scale metabolic model of Vibrio furnissii NCTC 11218: 3 reactions and 3 genes.

- 2 H+ + Hydroxymethylglutaryl-CoA + 2 NADH => CoA + (R)-mevalonate + 2 NAD+ in the cytosol. Hydroxymethylglutaryl CoA reductase (ir), encoded by g.3645.peg.2254.
- ATP + (R)-mevalonate => (R)-5-phosphonatomevalonate(3-) + ADP + H+ in the cytosol. Mevalonate Kinase (ATP) Cytosol, encoded by g.3645.peg.735.
- Isopentenyl diphosphate <=> Dimethylallyl diphosphate in the cytosol. Isopentenyl-Diphosphate D-Isomerase (EC 5.3.3.2), encoded by g.3645.peg.3839.

Subsystem: Squalene and cholesterol synthesis